# Biosynthesis of unsaturated fatty acids - Ensifer adhaerens Casida A
KEGG pathway eah01040
Organism: Ensifer adhaerens Casida A (Prokaryotes > Bacteria > Alphaproteobacteria > Ensifer)
Derived from the reference map by orthology, which does not show that the pathway is active here.
Class: Metabolism > Lipid metabolism

## Reactions
  Palmitoyl-CoA => Hexadecanoic acid. Palmitoyl-CoA + H2O <=> CoA + Hexadecanoic acid (R01274, EC 3.1.2.2, 3.1.2.20, 3.1.2.-). Catalysed by acyl-CoA thioesterase I: FA04_17165; acyl-CoA thioesterase II: FA04_16965; acyl-CoA thioesterase: FA04_08325.
